DL (cumbof/muODE): myo-inositol degradation I
Organism: an organism or community that the file does not name
6 reactions and 5 genes.

- NAD + L-Inositol ⇌ H+ + NADH + 2-Inosose in the cytosol. myo-Inositol:NAD+ 2-oxidoreductase (EC 1.1.1.18), encoded by CP102280_1_2074.
- 2-Inosose → H2O + DKDI in the cytosol. 2,4,6/3,5-Pentahydroxycyclohexanone hydro-lyase (EC 4.2.1.44), encoded by CP102280_1_2075.
- H2O + DKDI → H+ + 5-Deoxy glucuronic acid in the cytosol. 3D-(3,5/4)-Trihydroxycyclohexane-1,2-dione acylhydrolase (decyclizing) (EC 3.7.1.22), encoded by CP102280_1_2058.
- 5-Deoxy glucuronic acid ⇌ DKH in the cytosol. 5-Deoxy-glucuranate isomerase (EC 5.3.1.30), no gene assigned.
- ATP + 5-Dehydro-2-deoxy-D-gluconate → H+ + ADP + DKHP in the cytosol. ATP:5-dehydro-2-deoxy-D-gluconate 6-phosphotransferase (EC 2.7.1.92), encoded by CP102280_1_2059.
- DKHP ⇌ Glycerone-phosphate + 3-Oxopropanoate in the cytosol. 2-Deoxy-5-keto-D-gluconic acid 6-phosphate Dihydroxyacetone phosphate-lyase (EC 4.1.2.29), encoded by CP102280_1_2339.